Riboflavin metabolism in Bacillus sp. OxB-1
Subsystem of KBase model GCF_000829195.1, a genome-scale metabolic model of Bacillus sp. OxB-1. It holds 9 reactions and 7 genes.
The model file names no subsystems; reactions are grouped by the subsystem or pathway that their identifiers have in BiGG, VMH, KEGG or MetaCyc, so a group may be only a fragment of its pathway.

- D-Ribulose5-phosphate => Formate + H+ + 3-4-dihydroxy-2-butanone4-phosphate in the cytosol. D-ribulose 5-phosphate formate-lyase (L-3,4-dihydroxybutan-2-one 4-phosphate-forming) (EC 4.1.99.12), encoded by OXB_RS16895 and OXB_RS15690.
- 4--1-D-Ribitylamino-5-aminouracil + 3-4-dihydroxy-2-butanone4-phosphate <=> 2 H2O + Phosphate + H+ + 6-7-Dimethyl-8--1-D-ribityllumazine in the cytosol. 5-amino-6-(D-ribitylamino)uracil butanedionetransferase (EC 2.5.1.78), encoded by OXB_RS16890.
- H+ + 2 6-7-Dimethyl-8--1-D-ribityllumazine => Riboflavin + 4--1-D-Ribitylamino-5-aminouracil in the cytosol. 6,7-Dimethyl-8-(1-D-ribityl)lumazine:6,7-dimethyl-8-(1-D-ribityl)lumazine 2,3-butanediyltransferase (EC 2.5.1.9), encoded by OXB_RS16900.
- ATP + Riboflavin <=> ADP + FMN + H+ in the cytosol. ATP:riboflavin 5'-phosphotransferase (EC 2.7.1.26), encoded by OXB_RS10625 and OXB_RS08200.
- ATP + FMN => PPi + FAD in the cytosol. ATP:FMN adenylyltransferase (EC 2.7.7.2), encoded by OXB_RS10625 and OXB_RS08200.
- 3 H2O + GTP => PPi + Formate + 3 H+ + 2,5-Diamino-6-(5'-phosphoribosylamino)-4-pyrimidineone in the cytosol. GTP 7,8-8,9-dihydrolase (diphosphate-forming) (EC 3.5.4.25), encoded by OXB_RS15690 and OXB_RS16895.
- H2O + H+ + 2,5-Diamino-6-(5'-phosphoribosylamino)-4-pyrimidineone => NH3 + 5-Amino-6--5-phosphoribosylaminouracil in the cytosol. 2,5-Diamino-6-hydroxy-4-(5-phosphoribosylamino)-pyrimidine 2-aminohydrolase (EC 3.5.4.26), encoded by OXB_RS15685.
- NADP + 5-Amino-6--5-phosphoribitylaminouracil <=> NADPH + H+ + 5-Amino-6--5-phosphoribosylaminouracil in the cytosol. 5-amino-6-(5-phosphoribitylamino)uracil:NADP+ 1'-oxidoreductase (EC 1.1.1.193), encoded by OXB_RS15685.
- H2O + 5-Amino-6--5-phosphoribitylaminouracil => Phosphate + 4--1-D-Ribitylamino-5-aminouracil in the cytosol. pyrimidine phosphatase (EC 3.1.3.-, 3.1.3.104), no gene assigned.